One subsystem of SRR9274689.asm1 (Gibbons-Lab/2021_microbiome_course_data), a genome-scale metabolic model of an organism or community that the file does not name: 5 reactions and 5 genes.
The model file names no subsystems; reactions are grouped by the subsystem or pathway that their identifiers have in BiGG, VMH, KEGG or MetaCyc, so a group may be only a fragment of its pathway.

1. Malic enzyme (NAD), EC 1.1.1.38, 1.1.1.39
   L-Malate + Nicotinamide adenine dinucleotide → CO2 + Nicotinamide adenine dinucleotide - reduced + Pyruvate  (cytosol)
   Genes: k141_160_9

2. Malic enzyme (NADP), EC 1.1.1.40
   L-Malate + Nicotinamide adenine dinucleotide phosphate → CO2 + Nicotinamide adenine dinucleotide phosphate - reduced + Pyruvate  (cytosol)
   Genes: k141_160_9

3. Inorganic diphosphatase, EC 3.6.1.1
   H2O + Diphosphate → H+ + 2 Phosphate  (cytosol)
   Genes: k141_204_1 or k141_255_15 or k141_59_64

4. Inorganic triphosphatase, EC 3.6.1.25
   H2O + Inorganic triphosphate → H+ + Phosphate + Diphosphate  (cytosol)
   Genes: k141_255_15

5. Phosphoenolpyruvate carboxykinase, EC 4.1.1.49
   ATP + Oxaloacetate → ADP + CO2 + Phosphoenolpyruvate  (cytosol)
   Genes: k141_89_11

Genes: k141_160_9, k141_204_1, k141_255_15, k141_59_64, k141_89_11

Subsystem: Anaplerotic Reactions